One subsystem of Serinicoccus-marinus (paromita98/RECONSTRUCTION-OF-GENOME-SCALE-METABOLIC-MODEL), a genome-scale metabolic model of Serinicoccus marinus: 15 reactions and 7 genes.

- 2 Acetyl-CoA ⇌ CoA + Acetoacetyl-CoA in the cytosol. Acetyl-CoA:acetyl-CoA C-acetyltransferase (EC 2.3.1.9), encoded by NZ_CP043808_1_1685026_1683836 or NZ_CP043808_1_2551709_2550525 or NZ_CP043808_1_568861_567644.
- H+ + NADPH + Acetoacetyl-CoA → NADP + (R)-3-Hydroxybutanoyl-CoA in the cytosol. (R)-3-Hydroxybutanoyl-CoA:NADP+ oxidoreductase (EC 1.1.1.36), no gene assigned.
- (R)-3-Hydroxybutanoyl-CoA ⇌ H2O + Crotonyl-CoA in the cytosol. (3R)-3-Hydroxybutanoyl-CoA hydro-lyase (EC 4.2.1.150), no gene assigned.
- (S)-3-Hydroxybutyryl-CoA ⇌ H2O + Crotonyl-CoA in the cytosol. (S)-3-Hydroxybutanoyl-CoA hydro-lyase (EC 4.2.1.150), no gene assigned.
- H2O + H+ + Crotonyl-CoA ⇌ 3-Hydroxybutanoyl-CoA in the cytosol. rxn03874 (EC 4.2.1.150), no gene assigned.
- 2 H+ + NADPH + Acetoacetyl-CoA → NADP + 3-Hydroxybutanoyl-CoA in the cytosol. (S)-3-Hydroxybutanoyl-CoA:NADP+ oxidoreductase (EC 1.1.1.157), encoded by NZ_CP043808_1_659720_661366.
- NAD + M_3_Hydroxybutyryl_CoA ⇌ 2 H+ + NADH + Acetoacetyl-CoA in the cytosol. 3_Hydroxybutyryl_CoA_reductase (EC 1.1.1.36), no gene assigned.
- Acetyl-CoA + Butyryl-CoA ⇌ CoA + 3-Oxohexanoyl-CoA in the cytosol. butanoyl-CoA:acetyl-CoA C-butanoyltransferase (EC 2.3.1.9, 2.3.1.16), encoded by NZ_CP043808_1_2551709_2550459 or NZ_CP043808_1_568861_567644.
- H+ + NADPH + 3-Oxohexanoyl-CoA ⇌ NADP + (R)-Hydroxyhexanoyl-CoA in the cytosol. (3R)-3-Hydroxyacyl-CoA:NADP+ oxidoreductase (EC 1.1.1.36), no gene assigned.
- ATP + CoA + L-Malate → Phosphate + ADP + Malyl-CoA in the cytosol. (S)-Malate:CoA ligase (ADP-forming) (EC 6.2.1.9), encoded by NZ_CP043808_1_2319720_2318842 and NZ_CP043808_1_2320942_2319800.
- NADP + (R)-3-Hydroxyacyl-CoA ⇌ H+ + NADPH + 3-Oxoacyl-CoA in the cytosol. (3R)-3-Hydroxyacyl-CoA:NADP+ oxidoreductase (EC 1.1.1.36), no gene assigned.
- H+ + NADPH + 3-Oxodecanoyl-CoA ⇌ NADP + (R)-Hydroxydecanoyl-CoA in the cytosol. (3R)-3-Hydroxyacyl-CoA:NADP+ oxidoreductase (EC 1.1.1.36), no gene assigned.
- H+ + NADPH + 3-Oxododecanoyl-CoA ⇌ NADP + (R)-3-Hydroxydodecanoyl-CoA in the cytosol. (R)-Hydroxyacyl-CoA:NADP oxidoreductase (EC 1.1.1.36), no gene assigned.
- H+ + NADPH + 3-Oxotetradecanoyl-CoA ⇌ NADP + (R)-3-hydroxytetradecanoyl-coa in the cytosol. (3R)-3-Hydroxyacyl-CoA:NADP+ oxidoreductase (EC 1.1.1.36), no gene assigned.
- H+ + NADPH + 3-Oxooctanoyl-CoA ⇌ NADP + (R)-Hydroxyoctanoyl-CoA in the cytosol. (3R)-3-Hydroxyacyl-CoA:NADP+ oxidoreductase (EC 1.1.1.36), no gene assigned.

Subsystem: ethylmalonyl-CoA pathway